Pyrimidine metabolism in Lacticaseibacillus rhamnosus
Subsystem of Lactobacillus rhamnosus L35 (Tjmoutinho/Lactobacillus), a genome-scale metabolic model of Lacticaseibacillus rhamnosus. It holds 45 reactions and 37 genes.
The model file names no subsystems; reactions are grouped by the subsystem or pathway that their identifiers have in BiGG, VMH, KEGG or MetaCyc, so a group may be only a fragment of its pathway.

1. ATP:CMP phosphotransferase, EC 2.7.4.14, 2.7.4.25
   ATP + CMP + H+ ⇌ ADP + CDP  (cytosol)
   Genes: 1390383_._3_._peg_._1084

2. 2'-Deoxycytidine diphosphate:oxidized-thioredoxin 2'-oxidoreductase, EC 1.17.4.1
   CDP + trdrd → H2O + dCDP + trdox  (cytosol)
   Genes: 1390383_._3_._peg_._1755 and 1390383_._3_._peg_._996 and 1390383_._3_._peg_._997

3. ATP:dCDP phosphotransferase, EC 2.7.4.6
   ATP + dCDP ⇌ ADP + dCTP  (cytosol)
   Genes: 1390383_._3_._peg_._1765

4. dCTP aminohydrolase (dUMP-forming), EC 3.5.4.30
   2 H2O + dCTP ⇌ PPi + NH3 + H+ + dUMP  (cytosol)
   Genes: 1390383_._3_._peg_._949

5. ATP:deoxyuridine 5'-phosphotransferase, EC 2.7.1.21
   ATP + Deoxyuridine ⇌ ADP + H+ + dUMP  (cytosol)
   Genes: 1390383_._3_._peg_._1307

6. ATP:dUMP phosphotransferase, EC 2.7.4.4, 2.7.4.9
   ATP + H+ + dUMP ⇌ ADP + dUDP  (cytosol)
   Genes: 1390383_._3_._peg_._833

7. ATP:dUDP phosphotransferase, EC 2.7.4.6
   ATP + dUDP ⇌ ADP + dUTP  (cytosol)
   Genes: 1390383_._3_._peg_._1765

8. dUTP nucleotidohydrolase, EC 3.6.1.19, 3.6.1.23
   H2O + dUTP → PPi + 2 H+ + dUMP  (cytosol)
   Genes: 1390383_._3_._peg_._458 or 1390383_._3_._peg_._1599

9. 5,10-Methylenetetrahydrofolate:dUMP C-methyltransferase, EC 2.1.1.45
   5-10-Methylenetetrahydrofolate + dUMP → dTMP + Dihydrofolate  (cytosol)
   Genes: 1390383_._3_._peg_._1074

10. ATP:thymidine 5'-phosphotransferase, EC 2.7.1.21
   ATP + Thymidine ⇌ ADP + H+ + dTMP  (cytosol)
   Genes: 1390383_._3_._peg_._1307

11. ATP:dTMP phosphotransferase, EC 2.7.4.12, 2.7.4.13, 2.7.4.9
   ATP + H+ + dTMP ⇌ ADP + dTDP  (cytosol)
   Genes: 1390383_._3_._peg_._387

12. ATP:dTDP phosphotransferase, EC 2.7.4.6
   ATP + dTDP ⇌ ADP + TTP  (cytosol)
   Genes: 1390383_._3_._peg_._1765

13. ATP:dCMP phosphotransferase, EC 2.7.4.14, 2.7.4.25
   ATP + H+ + dCMP ⇌ ADP + dCDP  (cytosol)
   Genes: 1390383_._3_._peg_._1084

14. NADPH:oxidized-thioredoxin oxidoreductase, EC 1.6.4.5, 1.8.1.9
   NADPH + H+ + trdox ⇌ NADP + trdrd  (cytosol)
   Genes: 1390383_._3_._peg_._1551 or 1390383_._3_._peg_._1688

15. 2'-Deoxyuridine 5'-triphosphate:oxydized-thioredoxin 2'-oxidoreductase, EC 1.17.4.2
   CTP + trdrd → H2O + dCTP + trdox  (cytosol)
   Genes: 1390383_._3_._peg_._2281

16. 2'-Deoxyuridine 5'-triphosphate:oxydized-thioredoxin 2'-oxidoreductase, EC 1.17.4.2
   UTP + trdrd → H2O + dUTP + trdox  (cytosol)
   Genes: 1390383_._3_._peg_._2281

17. 2'-Deoxyuridine 5'-diphosphate:oxidized-thioredoxin 2'-oxidoreductase, EC 1.17.4.1
   UDP + trdrd → H2O + dUDP + trdox  (cytosol)
   Genes: 1390383_._3_._peg_._1755 and 1390383_._3_._peg_._996 and 1390383_._3_._peg_._997

18. ATP:CDP phosphotransferase, EC 2.7.4.6
   ATP + CDP ⇌ ADP + CTP  (cytosol)
   Genes: 1390383_._3_._peg_._1765

19. UTP:ammonia ligase(ADP-forming), EC 6.3.4.2
   ATP + NH3 + UTP ⇌ ADP + Phosphate + CTP + 2 H+  (cytosol)
   Genes: 1390383_._3_._peg_._2869 or 1390383_._3_._peg_._2516

20. dCMP aminohydrolase, EC 3.5.4.12
   H2O + H+ + dCMP → NH3 + dUMP  (cytosol)
   Genes: 1390383_._3_._peg_._983

21. (S)-Dihydroorotate amidohydrolase, EC 3.5.2.3
   H2O + S-Dihydroorotate ⇌ H+ + N-Carbamoyl-L-aspartate  (cytosol)
   Genes: 1390383_._3_._peg_._1014

22. ITP:cytidine 5'-phosphotransferase, EC 2.7.1.48
   ITP + Cytidine ⇌ CMP + H+ + IDP  (cytosol)
   Genes: 1390383_._3_._peg_._1084

23. ITP:uridine 5'-phosphotransferase, EC 2.7.1.48
   ITP + Uridine ⇌ H+ + IDP + UMP  (cytosol)
   Genes: 1390383_._3_._peg_._792

24. GTP:uridine 5'-phosphotransferase, EC 2.7.1.48
   GTP + Uridine ⇌ GDP + H+ + UMP  (cytosol)
   Genes: 1390383_._3_._peg_._792

25. ATP:UMP phosphotransferase, EC 2.7.4.14, 2.7.4.22, 2.7.4.4
   ATP + H+ + UMP ⇌ ADP + UDP  (cytosol)
   Genes: 1390383_._3_._peg_._584 or 1390383_._3_._peg_._833

26. ATP:uridine 5'-phosphotransferase, EC 2.7.1.48
   ATP + Uridine ⇌ ADP + H+ + UMP  (cytosol)
   Genes: 1390383_._3_._peg_._792

27. GTP:cytidine 5'-phosphotransferase, EC 2.7.1.-, 2.7.1.48
   GTP + Cytidine ⇌ GDP + CMP + H+  (cytosol)
   Genes: 1390383_._3_._peg_._792

28. 2',3'-Cyclic CMP 3'-nucleotidohydrolase, EC 3.1.4.16
   H2O + 2',3'-Cyclic CMP → H+ + 3'-CMP  (cytosol)
   Genes: 1390383_._3_._peg_._1102

29. 2',3'-Cyclic UMP 3'-nucleotidohydrolase, EC 3.1.4.16
   H2O + 2',3'-Cyclic UMP → H+ + 3'-UMP  (cytosol)
   Genes: 1390383_._3_._peg_._1102

30. hydrogen-carbonate:L-glutamine amido-ligase (ADP-forming, carbamate-phosphorylating), EC 6.3.5.5
   H2O + 2 ATP + L-Glutamine + H2CO3 → 2 ADP + Phosphate + L-Glutamate + 2 H+ + Carbamoylphosphate  (cytosol)
   Genes: 1390383_._3_._peg_._1015 and 1390383_._3_._peg_._1016

31. Carbamoyl-phosphate:L-aspartate carbamoyltransferase, EC 2.1.3.2
   L-Aspartate + Carbamoylphosphate → Phosphate + H+ + N-Carbamoyl-L-aspartate  (cytosol)
   Genes: 1390383_._3_._peg_._1013

32. ATP:cytidine 5'-phosphotransferase, EC 2.7.1.-, 2.7.1.213, 2.7.1.48
   ATP + Cytidine ⇌ ADP + CMP + H+  (cytosol)
   Genes: 1390383_._3_._peg_._792

33. Deoxycytidine aminohydrolase, EC 3.5.4.14, 3.5.4.5
   H2O + H+ + Deoxycytidine → NH3 + Deoxyuridine  (cytosol)
   Genes: 1390383_._3_._peg_._949 or 1390383_._3_._peg_._824

34. deoxyuridine:orthophosphate 2-deoxy-D-ribosyltransferase, EC 2.4.2.1, 2.4.2.23, 2.4.2.3
   Phosphate + Deoxyuridine ⇌ Uracil + deoxyribose-1-phosphate  (cytosol)
   Genes: 1390383_._3_._peg_._2123 or 1390383_._3_._peg_._331

35. uracil hydro-lyase (adding D-ribose 5-phosphate;pseudouridine-5'-phosphate-forming), EC 3.2.-.-, 4.2.1.70
   Uracil + ribose-5-phosphate → H2O + Pseudouridine 5'-phosphate  (cytosol)
   Genes: 1390383_._3_._peg_._1009 and 1390383_._3_._peg_._1090 and 1390383_._3_._peg_._1617

36. UMP:diphosphate phospho-alpha-D-ribosyltransferase, EC 2.4.2.9
   Uracil + PRPP → PPi + H+ + UMP  (cytosol)
   Genes: 1390383_._3_._peg_._1011 and 1390383_._3_._peg_._1301

37. Uridine:phosphate alpha-D-ribosyltransferase, EC 2.4.2.2, 2.4.2.3
   Phosphate + Uridine ⇌ Uracil + Ribose 1-phosphate  (cytosol)
   Genes: 1390383_._3_._peg_._331

38. Cytidine:orthophosphate alpha-D-ribosyltransferase, EC 2.4.2.2
   Phosphate + Cytidine ⇌ Cytosine + Ribose 1-phosphate  (cytosol)
   Genes: 1390383_._3_._peg_._331

39. (S)-dihydroorotate:fumarate oxidoreductase, EC 1.3.3.1, 1.3.98.1
   O2 + S-Dihydroorotate → H2O2 + Orotate  (cytosol)
   Genes: 1390383_._3_._peg_._718

40. Orotidine-5'-phosphate:diphosphate phospho-alpha-D-ribosyl-transferase, EC 2.4.2.10
   PRPP + Orotate → PPi + H+ + Orotidylic acid  (cytosol)
   Genes: 1390383_._3_._peg_._1019 or 1390383_._3_._peg_._698

41. orotidine-5'-phosphate carboxy-lyase (UMP-forming), EC 4.1.1.23
   H+ + Orotidylic acid → CO2 + UMP  (cytosol)
   Genes: 1390383_._3_._peg_._1018

42. Cytidine aminohydrolase, EC 3.5.4.5
   H2O + H+ + Cytidine → NH3 + Uridine  (cytosol)
   Genes: 1390383_._3_._peg_._949 or 1390383_._3_._peg_._824

43. ATP:UDP phosphotransferase, EC 2.7.4.6
   ATP + UDP ⇌ ADP + UTP  (cytosol)
   Genes: 1390383_._3_._peg_._1765

44. UTP:L-glutamine amido-ligase (ADP-forming), EC 6.3.4.2
   H2O + ATP + L-Glutamine + UTP → ADP + Phosphate + L-Glutamate + CTP + 2 H+  (cytosol)
   Genes: 1390383_._3_._peg_._2869 or 1390383_._3_._peg_._2516

45. UTP:cytidine 5'-phosphotransferase, EC 2.7.1.48
   UTP + Cytidine ⇌ UDP + CMP + H+  (cytosol)
   Genes: 1390383_._3_._peg_._792

Genes: 1390383_._3_._peg_._1084, 1390383_._3_._peg_._1765, 1390383_._3_._peg_._2281, 1390383_._3_._peg_._1018, 1390383_._3_._peg_._983, 1390383_._3_._peg_._1019, 1390383_._3_._peg_._698, 1390383_._3_._peg_._1014, 1390383_._3_._peg_._792, 1390383_._3_._peg_._1102, 1390383_._3_._peg_._1307, 1390383_._3_._peg_._1009, 1390383_._3_._peg_._1090, 1390383_._3_._peg_._1617, 1390383_._3_._peg_._1011, 1390383_._3_._peg_._1301, 1390383_._3_._peg_._2869, 1390383_._3_._peg_._2516, 1390383_._3_._peg_._1013, 1390383_._3_._peg_._1015, 1390383_._3_._peg_._1016, 1390383_._3_._peg_._949, 1390383_._3_._peg_._331, 1390383_._3_._peg_._833, 1390383_._3_._peg_._824, 1390383_._3_._peg_._718, 1390383_._3_._peg_._1755, 1390383_._3_._peg_._996, 1390383_._3_._peg_._997, 1390383_._3_._peg_._584, 1390383_._3_._peg_._2123, 1390383_._3_._peg_._458, 1390383_._3_._peg_._1599, 1390383_._3_._peg_._387, 1390383_._3_._peg_._1551, 1390383_._3_._peg_._1688, 1390383_._3_._peg_._1074